One subsystem of Path2Models BMID000000141920, a genome-scale metabolic model of Salmonella typhimurium (strain 14028s / SGSC 2262): 52 reactions and 85 genes.
The model assigns no subsystems; reactions are grouped by the KEGG pathway of their KEGG reaction, so a group may be only a fragment of its pathway. Arrows are two-way because the pipeline did not curate directions.

reaction | equation | compartment | EC | gene rule | PMID
L-Glutamate:ammonia ligase (ADP-forming) | H(+) + L-glutamine zwitterion + ADP + phosphate <-> NH4(+) + ATP + L-glutamate | intracellular | 6.3.1.2 | STM14_4820 or STM14_1843 or MetaCyc_GH9O_4960_MONOMER | -
L-glutamate:NAD+ oxidoreductase (deaminating) | H2O + NAD(+) + L-glutamate <-> H(+) + NADH(2-) + NH4(+) + 2-oxoglutarate | intracellular | 1.4.1.2, 1.4.1.3, 1.4.1.4 | STM14_2170 or STM14_1577 or STM14_4020 or STM14_4021 or MetaCyc_GH9O_2041_MONOMER | -
L-Glutamate:NADP+ oxidoreductase (deaminating) | H2O + NADP(+) + L-glutamate <-> H(+) + NH4(+) + 2-oxoglutarate + NADPH | intracellular | 1.4.1.13, 1.4.1.2, 1.4.1.3, 1.4.1.4 | STM14_2170 or STM14_1577 or STM14_4020 or STM14_4021 or MetaCyc_GH9O_2041_MONOMER or MetaCyc_GH9O_4143_MONOMER or MetaCyc_GH9O_4144_MONOMER | -
N2-Acetyl-L-ornithine:2-oxoglutarate aminotransferase | 2-oxoglutarate + N(2)-acetyl-L-ornithine zwitterion <-> 2-acetamido-5-oxopentanoate + L-glutamate | intracellular | 2.6.1.11 | STM14_4175 or MetaCyc_GH9O_2037_MONOMER or MetaCyc_GH9O_4303_MONOMER | -
N-acetyl-L-glutamate-5-semialdehyde:NADP+ 5-oxidoreductase (phosphrylating) | H(+) + N-acetyl-L-gamma-glutamyl phosphate(3-) + NADPH <-> 2-acetamido-5-oxopentanoate + NADP(+) + phosphate | intracellular | 1.2.1.38 | STM14_4956 or MetaCyc_GH9O_5096_MONOMER | -
L-Proline:NADP+ 5-oxidoreductase | 2 H(+) + (S)-1-pyrroline-5-carboxylate + NADPH <-> L-proline + NADP(+) | intracellular | 1.5.1.2 | STM14_0456 or MetaCyc_GH9O_3197_MONOMER | -
trans-4-Hydroxy-L-proline:NADP+ 5-oxidoreductase | H(+) + H(+) + NADPH + 1-pyrroline-3-hydroxy-5-carboxylate <-> NADP(+) + trans-4-hydroxy-L-proline zwitterion | intracellular | 1.5.1.12, 1.5.1.2 | STM14_0456 | -
trans-4-Hydroxy-L-proline:NAD+ 5-oxidoreductase | H(+) + H(+) + NADH(2-) + 1-pyrroline-3-hydroxy-5-carboxylate <-> NAD(+) + trans-4-hydroxy-L-proline zwitterion | intracellular | 1.5.1.12, 1.5.1.2 | STM14_0456 | -
trans-4-Hydroxy-L-proline:(acceptor) oxidoreductase | H(+) + FADH2 + 1-pyrroline-3-hydroxy-5-carboxylate <-> trans-4-hydroxy-L-proline zwitterion + FAD | intracellular | 1.5.-.-, 1.5.1.12, 1.5.99.8 | STM14_0456 | -
L-Proline:NAD+ 5-oxidoreductase | H(+) + H(+) + NADH(2-) + (S)-1-pyrroline-5-carboxylate <-> L-proline + NAD(+) | intracellular | 1.5.1.2, 1.5.99.8 | STM14_0456 | -
N-succinyl-L-glutamate 5-semialdehyde:NAD+ oxidoreductase | 2 H(+) + NADH(2-) + N-(3-carboxylatopropanoyl)-L-glutamate(3-) <-> N-succinyl-L-glutamic 5-semialdehyde(2-) + H2O + NAD(+) | intracellular | 1.2.1.71 | STM14_1584 or MetaCyc_GH9O_2035_MONOMER | -
4-aminobutanal:NAD+ 1-oxidoreductase | H2O + 4-ammoniobutanal + NAD(+) <-> 2 H(+) + NADH(2-) + 4-aminobutanoate | intracellular | 1.2.1.-, 1.2.1.19, 1.2.1.3 | STM14_1934 or MetaCyc_GH9O_1685_MONOMER | -
L-1-Pyrroline-3-hydroxy-5-carboxylate:NAD+ oxidoreductase | 2 H2O + NAD(+) + 1-pyrroline-3-hydroxy-5-carboxylate <-> H(+) + NADH(2-) + 4-hydroxy-L-glutamate(1-) | intracellular | 1.5.1.-, 1.5.1.12 | MetaCyc_GH9O_2420_MONOMER | -
(S)-1-pyrroline-5-carboxylate:NAD+ oxidoreductase | 2 H2O + (S)-1-pyrroline-5-carboxylate + NAD(+) <-> H(+) + NADH(2-) + L-glutamate | intracellular | 1.5.1.-, 1.5.1.12 | - | -
L-Glutamine amidohydrolase | H2O + L-glutamine zwitterion <-> NH4(+) + L-glutamate | intracellular | 1.4.1.13, 1.4.7.1, 3.5.1.2, 3.5.1.38, 4.3.3.6, 6.3.5.4, 6.3.5.5 | STM14_1843 or STM14_4820 or MetaCyc_GH9O_81_MONOMER or MetaCyc_GH9O_82_MONOMER or MetaCyc_GH9O_1776_MONOMER or MetaCyc_GH9O_2859_MONOMER or MetaCyc_GH9O_4143_MONOMER or MetaCyc_GH9O_4144_MONOMER or MetaCyc_GH9O_4811_MONOMER | -
acetyl-CoA:L-glutamate N-acetyltransferase | H(+) + CoA + N-acetyl-L-glutamate(2-) <-> acetyl-CoA(4-) + L-glutamate | intracellular | 2.1.4.1, 2.3.1.1 | STM14_3607 or MetaCyc_GH9O_3714_MONOMER | -
acetyl-CoA:putrescine N-acetyltransferase | H(+) + N-acetylputrescinium + CoA <-> putrescine + acetyl-CoA(4-) | intracellular | 2.3.1.57 | STM14_1814 or MetaCyc_GH9O_1806_MONOMER | -
S-adenosylmethioninamine:putrescine 3-aminopropyltransferase | H(+) + spermidine(3+) + 5'-S-methyl-5'-thioadenosine <-> putrescine + S-adenosylmethioninaminium | intracellular | 2.5.1.16 | STM14_0198 or MetaCyc_GH9O_204_MONOMER | -
S-adenosyl-L-methionine carboxy-lyase [(5-deoxy-5-adenosyl)(3-aminopropyl)methylsulfonium-forming] | H(+) + S-adenosyl-L-methionine <-> CO(2) + S-adenosylmethioninaminium | intracellular | 4.1.1.50 | STM14_0197 or MetaCyc_GH9O_203_MONOMER | -
S-adenosylmethioninamine:spermidine 3-aminopropyltransferase | H(+) + 5'-S-methyl-5'-thioadenosine + spermine(4+) <-> spermidine(3+) + S-adenosylmethioninaminium | intracellular | 2.5.1.16, 2.5.1.22 | STM14_0198 | -
ATP:carbamate phosphotransferase | 2 H(+) + carbamoyl phosphate(2-) + ADP <-> CO(2) + NH4(+) + ATP | intracellular | 2.7.2.2 | STM14_0622 or STM14_5360 or MetaCyc_GH9O_3025_MONOMER or MetaCyc_GH9O_5610_MONOMER | -
L-arginine carboxy-lyase (agmatine-forming) | H(+) + L-argininium(1+) <-> CO(2) + agmatinium(2+) | intracellular | 4.1.1.19 | STM14_3729 or STM14_5169 or MetaCyc_GH9O_3840_MONOMER | -
Agmatine amidinohydrolase | H2O + agmatinium(2+) <-> urea + putrescine | intracellular | 3.5.3.11 | STM14_3720 or MetaCyc_GH9O_3828_MONOMER | -
L-ornithine carboxy-lyase (putrescine-forming) | H(+) + L-ornithinium(1+) <-> putrescine + CO(2) | intracellular | 4.1.1.17 | STM14_0818 or STM14_3761 or MetaCyc_GH9O_2833_MONOMER or MetaCyc_GH9O_3872_MONOMER | -
N2-succinyl-L-arginine iminohydrolase (decarboxylating) | 2 H(+) + N(2)-(3-carboxylatopropionyl)-L-arginine(1-) + 2 H2O <-> N(2)-succinyl-L-ornithinate(1-) + CO(2) + 2 NH4(+) | intracellular | 2.6.1.69, 3.5.3.23 | STM14_1585 or MetaCyc_GH9O_2034_MONOMER | -
Carbon-dioxide:ammonia ligase (ADP-forming,carbamate-phosphorylating) | 3 H(+) + carbamoyl phosphate(2-) + 2 ADP + phosphate <-> CO(2) + NH4(+) + H2O + 2 ATP | intracellular | 6.3.4.16 | STM14_0622 or STM14_5360 or MetaCyc_GH9O_81_MONOMER or MetaCyc_GH9O_82_MONOMER | -
L-Arginine:oxygen 2-oxidoreductase (decarboxylating) | dioxygen + L-argininium(1+) <-> CO(2) + H2O + 4-guanidiniumylbutanamide(1+) | intracellular | 1.13.12.1 | MetaCyc_GH9O_3840_MONOMER | -
R07415 | gamma-L-glutamylputrescinium(1+) + H2O + dioxygen <-> gamma-glutamyl-gamma-aminobutyraldehyde + NH4(+) + hydrogen peroxide | intracellular | 1.4.3.- | STM14_3781 | -
L-Arginine iminohydrolase | H2O + L-argininium(1+) <-> NH4(+) + L-citrulline zwitterion | intracellular | 3.5.3.15, 3.5.3.6 | STM14_5361 or MetaCyc_GH9O_5611_MONOMER | -
L-Citrulline:L-aspartate ligase (AMP-forming) | H(+) + diphosphate(3-) + AMP + (N(omega)-L-arginino)succinate(1-) <-> L-citrulline zwitterion + ATP + L-aspartate(1-) | intracellular | 6.3.4.5 | STM14_3973 or MetaCyc_GH9O_4092_MONOMER | -
Carbamoyl-phosphate:L-ornithine carbamoyltransferase | H(+) + L-citrulline zwitterion + phosphate <-> L-ornithinium(1+) + carbamoyl phosphate(2-) | intracellular | 2.1.3.3 | STM14_5358 or STM14_5364 or MetaCyc_GH9O_5608_MONOMER or MetaCyc_GH9O_5615_MONOMER | -
N2-Acetyl-L-ornithine amidohydrolase | H2O + N(2)-acetyl-L-ornithine zwitterion <-> L-ornithinium(1+) + acetate | intracellular | 3.5.1.14, 3.5.1.16 | STM14_4955 or MetaCyc_GH9O_5095_MONOMER | -
N2-Acetyl-L-ornithine:L-glutamate N-acetyltransferase | L-ornithinium(1+) + N-acetyl-L-glutamate(2-) <-> N(2)-acetyl-L-ornithine zwitterion + L-glutamate | intracellular | 2.3.1.35 | STM14_4955 or MetaCyc_GH9O_3714_MONOMER | -
N2-succinyl-L-ornithine:2-oxoglutarate 5-aminotransferase | N(2)-succinyl-L-ornithinate(1-) + 2-oxoglutarate <-> N-succinyl-L-glutamic 5-semialdehyde(2-) + L-glutamate | intracellular | 2.6.1.81 | STM14_1582 or MetaCyc_GH9O_2037_MONOMER | -
N-succinyl-L-glutamate amidohydrolase | succinate(2-) + L-glutamate <-> N-(3-carboxylatopropanoyl)-L-glutamate(3-) + H2O | intracellular | 3.5.1.96 | STM14_1586 or MetaCyc_GH9O_2033_MONOMER | -
ATP:L-glutamate 5-phosphotransferase | ATP + L-glutamate <-> L-gamma-glutamyl phosphate(2-) + ADP | intracellular | 2.7.2.11 | STM14_0378 or MetaCyc_GH9O_3272_MONOMER | -
L-glutamate-5-semialdehyde:NADP+ 5-oxidoreductase (phosphorylating) | H(+) + L-gamma-glutamyl phosphate(2-) + NADPH <-> L-glutamic 5-semialdehyde zwitterion + NADP(+) + phosphate | intracellular | 1.2.1.41 | STM14_0379 or MetaCyc_GH9O_3271_MONOMER | -
R03314 | H(+) + H2O + (S)-1-pyrroline-5-carboxylate <-> L-glutamic 5-semialdehyde zwitterion | intracellular | - | - | -
L-Ornithine:2-oxo-acid aminotransferase | L-ornithinium(1+) + 2-oxoglutarate <-> L-glutamic 5-semialdehyde zwitterion + L-glutamate | intracellular | 2.6.1.13 | - | -
putrescine:2-oxoglutarate aminotransferase | putrescine + 2-oxoglutarate <-> 4-ammoniobutanal + L-glutamate | intracellular | 2.6.1.29, 2.6.1.82 | STM14_3896 or MetaCyc_GH9O_4006_MONOMER | -
(S)-1-pyrroline-5-carboxylate:NADP+ oxidoreductase | 2 H2O + (S)-1-pyrroline-5-carboxylate + NADP(+) <-> H(+) + NADPH + L-glutamate | intracellular | 1.5.1.12 | MetaCyc_GH9O_2420_MONOMER | -
L-Arginine,NADPH:oxygen oxidoreductase (nitric-oxide-forming) | 4 H2O + 2 L-citrulline zwitterion + 2 nitric oxide + 3 NADP(+) <-> H(+) + 4 dioxygen + 3 NADPH + 2 L-argininium(1+) | intracellular | 1.14.13.165, 1.14.13.39 | STM14_5361 | -
2-(Nomega-L-arginino)succinate arginine-lyase (fumarate-forming) | L-argininium(1+) + fumarate(2-) <-> (N(omega)-L-arginino)succinate(1-) | intracellular | 4.3.2.1 | STM14_4958 or MetaCyc_GH9O_5098_MONOMER | -
succinyl-CoA:L-arginine N2-succinyltransferase | H(+) + CoA + N(2)-(3-carboxylatopropionyl)-L-arginine(1-) <-> L-argininium(1+) + succinyl-CoA(5-) | intracellular | 2.3.1.109 | STM14_1583 | -
L-Arginine amidinohydrolase | H2O + L-argininium(1+) <-> L-ornithinium(1+) + urea | intracellular | 3.5.3.1 | - | -
N-acetyl-L-citrulline amidohydrolase | H2O + N-acetyl-L-citrullinate <-> L-citrulline zwitterion + acetate | intracellular | 3.5.1.16, 3.5.1.- | STM14_4955 or MetaCyc_GH9O_5095_MONOMER | -
N-Acetylputrescine acetylhydrolase | putrescine + acetate <-> N-acetylputrescinium + H2O | intracellular | 3.5.1.62 | STM14_1814 | -
Creatinine iminohydrolase | H(+) + creatinine + H2O <-> NH4(+) + N-methylhydantoin | intracellular | 3.5.4.1, 3.5.4.21 | STM14_4025 | -
R00135 | H2O + a peptide <-> L-proline + a peptide | intracellular | 3.4.11.5 | STM14_1674 | -
L-proline:(acceptor) oxidoreductase | H(+) + AH2 + (S)-1-pyrroline-5-carboxylate <-> L-proline + an oxidized electron acceptor | intracellular | 1.5.99.8 | STM14_0456 or MetaCyc_GH9O_2420_MONOMER | -
ATP:N-acetyl-L-glutamate 5-phosphotransferase | ATP + N-acetyl-L-glutamate(2-) <-> N-acetyl-L-gamma-glutamyl phosphate(3-) + ADP | intracellular | 2.7.2.8 | STM14_4957 or MetaCyc_GH9O_5097_MONOMER | -
D-4-Hydroxy-2-oxoglutarate glyoxylate-lyase | pyruvate + glyoxylate <-> D-4-hydroxy-2-oxoglutarate | intracellular | 4.1.1.3, 4.1.2.14, 4.1.3.16 | STM14_0064 or STM14_0065 or STM14_0066 or STM14_0890 or STM14_0892 or STM14_4043 or STM14_4045 or STM14_2289 | -

Subsystem: Arginine and proline metabolism